Achromobacter_insuavis_AXX-A_fna_assembly_RAST_fbamodel_SEED_model (opencobra/COBRA.papers): genome-scale metabolic model of Achromobacter insuavis
File Achromobacter_insuavis_AXX-A.RAST.fbamodel.sbml in the GitHub repository opencobra/COBRA.papers.

The model has 1496 reactions, 1463 metabolites and 1376 genes. Metabolites by compartment: cytosol_0 1183, extracellular_0 280.
The model file names no subsystems; reactions are grouped by the subsystem or pathway that their identifiers have in BiGG, VMH, KEGG or MetaCyc, so a group may be only a fragment of its pathway.

Subsystems (reactions, genes):
- Reactions with no subsystem: 456, 377
- Transport: 167, 329
- Exchange and demand reactions: 143, 0
- Purine metabolism: 58, 52
- Pyrimidine metabolism: 41, 44
- Fatty acid biosynthesis: 41, 56
- Arginine and proline metabolism: 25, 46
- Glycine, serine and threonine metabolism: 24, 49
- Porphyrin and chlorophyll metabolism: 21, 18
- Valine, leucine and isoleucine degradation: 21, 44
- Phenylalanine, tyrosine and tryptophan biosynthesis: 20, 26
- Cysteine and methionine metabolism: 18, 23
- Glycolysis / Gluconeogenesis: 17, 42
- Fatty acid elongation: 17, 29
- Nicotinate and nicotinamide metabolism: 16, 18
- Histidine metabolism: 16, 32
- Glyoxylate and dicarboxylate metabolism: 15, 30
- Alanine, aspartate and glutamate metabolism: 15, 39
- Ubiquinone and other terpenoid-quinone biosynthesis: 14, 31
- Pyruvate metabolism: 13, 18
- Folate biosynthesis: 13, 11
- Lipopolysaccharide biosynthesis: 13, 16
- Pantothenate and CoA biosynthesis: 12, 14
- Terpenoid backbone biosynthesis: 12, 8
- Citrate cycle (TCA cycle): 11, 20
- Vitamin B6 metabolism: 11, 13
- Pentose phosphate pathway: 10, 19
- Propanoate metabolism: 10, 14
- Phenylalanine metabolism: 10, 19
- Lysine biosynthesis: 10, 10
- Amino sugar and nucleotide sugar metabolism: 9, 15
- Valine, leucine and isoleucine biosynthesis: 9, 13
- Riboflavin metabolism: 8, 6
- Fatty Acid Degradation: 8, 36
- Thiamine metabolism: 8, 8
- One carbon pool by folate: 8, 8
- Peptidoglycan biosynthesis: 7, 5
- Pentose and glucuronate interconversions: 7, 8
- beta-Alanine metabolism: 7, 34
- Nitrogen metabolism: 6, 7
- Glycerophospholipid metabolism: 6, 3
- Glutathione metabolism: 6, 16
- Starch and sucrose metabolism: 6, 4
- Tyrosine metabolism: 6, 12
- Tryptophan metabolism: 6, 8
- Fructose and mannose metabolism: 5, 7
- Streptomycin biosynthesis: 5, 8
- Ascorbate and aldarate metabolism: 5, 6
- Benzoate degradation: 4, 17
- Glycerolipid metabolism: 4, 16
- Biotin metabolism: 4, 7
- Sulfur metabolism: 4, 10
- Galactose metabolism: 4, 11
- Taurine and hypotaurine metabolism: 3, 5
- Lysine degradation: 3, 9
- Butanoate metabolism: 3, 20
- Carotenoid biosynthesis: 3, 2
- D-Alanine metabolism: 3, 4
- D-Glutamine and D-glutamate metabolism: 3, 3
- Naphthalene degradation: 3, 1
- Synthesis and degradation of ketone bodies: 3, 14
- glycerol-3-phosphate to cytochrome bo oxidase electron transfer: 2, 1
- Methane metabolism: 2, 2
- Carbon fixation in photosynthetic organisms: 2, 4
- aerobic respiration I (cytochrome c): 2, 5
- Lipid A-core biosynthesis (E. coli K-12): 2, 3
- Inositol phosphate metabolism: 2, 2
- Phosphonate and phosphinate metabolism: 2, 2
- catechol degradation to beta-ketoadipate: 2, 3
- Aminobenzoate degradation: 2, 4
- superpathway of chorismate metabolism: 2, 2
- L-idonate degradation: 2, 1
- adenosylcobalamin biosynthesis II (aerobic): 2, 1
- long-chain fatty acid activation: 2, 17
- ATP biosynthesis: 1, 6
- Carbon fixation pathways in prokaryotes: 1, 4
- superpathway of cytosolic glycolysis (plants), pyruvate dehydrogenase and TCA cycle: 1, 3
- sedoheptulose bisphosphate bypass: 1, 0
- Biosynthesis of siderophore group nonribosomal peptides: 1, 5
- superpathway of (Kdo)2-lipid A biosynthesis: 1, 1
- (aminomethyl)phosphonate degradation: 1, 1
- Polycyclic aromatic hydrocarbon degradation: 1, 1
- spermine and spermidine degradation I: 1, 1
- poly(ribitol phosphate) wall teichoic acid biosynthesis I (B. subtilis): 1, 1
- Cyanoamino acid metabolism: 1, 7
- Steroid hormone biosynthesis: 1, 1
- L-lysine biosynthesis I: 1, 2
- Butirosin and neomycin biosynthesis: 1, 1
- superpathway of phospholipid biosynthesis I (bacteria): 1, 1
- superoxide radicals degradation: 1, 3
- choline-O-sulfate degradation: 1, 1
- TCA cycle VII (acetate-producers): 1, 1
- Aminoacyl-tRNA biosynthesis: 1, 1
- Dioxin degradation: 1, 1
- rubber biosynthesis: 1, 1
- molybdenum cofactor biosynthesis: 1, 2
- superpathway of methylglyoxal degradation: 1, 1
- ophiobolin F biosynthesis: 1, 1
- enterobacterial common antigen biosynthesis: 1, 1
- Selenocompound metabolism: 1, 1
- L-valine degradation I: 1, 4
- Styrene degradation: 1, 3
- arsenic detoxification (mammals): 1, 1
- superpathway of histidine, purine, and pyrimidine biosynthesis: 1, 1
- 9-decynoate biosynthesis: 1, 2
- superpathway of purine nucleotides de novo biosynthesis II: 1, 1
- beta-alanine biosynthesis II: 1, 1
- iron reduction and absorption: 1, 0

Biomass reaction GramPositiveBiomass auto biomass: 0.00719528 Zn2+ + RNA transcription + 0.00858713 Diisoheptadecanoylphosphatidylglycerol + 0.00719528 2-Demethylmenaquinone 8 + 0.00719528 TPP + 0.00719528 Spermidine + 0.00719528 Menaquinone 8 + 0.270429 L-Isoleucine + 0.00719528 S-Adenosyl-L-methionine + 0.00719528 NADP + 0.00719528 Cu2+ + 0.267561 L-Alanine + 0.00180606 Isoheptadecanoyllipoteichoic acid (n=24), linked, D-alanine substituted + 0.00895482 dATP + 0.00180606 Anteisoheptadecanoyllipoteichoic acid (n=24), linked, N-acetyl-D-glucosamine + 0.00180606 glycerol teichoic acid (n=45), linked, D-ala substituted + 0.00719528 K+ + 0.261005 L-Glutamate + 0.00180606 Peptidoglycan polymer (n subunits) + 0.00858713 Stearoylcardiolipin (B. subtilis) + 0.161028 L-Proline + 0.00858713 Diisoheptadecanoylphosphatidylethanolamine + 0.00719528 Mg + 0.00858713 Isoheptadecanoylcardiolipin (B. subtilis) + 0.00719528 Ca2+ + 0.00719528 Cl- + 0.00719528 5-Methyltetrahydrofolate + 0.307716 L-Valine + 0.00719528 BIOT + 0.00719528 CoA + 0.00719528 Ubiquinone-8 + 0.00719528 Riboflavin + Protein biosynthesis + 0.00180606 Anteisoheptadecanoyllipoteichoic acid (n=24), linked, unsubstituted + 0.00180606 Anteisoheptadecanoyllipoteichoic acid (n=24), linked, D-alanine substituted + 0.00719528 Sulfate + 0.0544956 L-Tryptophan + 0.0261242 CTP + 0.00180606 Isoheptadecanoyllipoteichoic acid (n=24), linked, glucose substituted + 0.176189 L-Phenylalanine + 0.00180606 Bactoprenyl diphosphate + 0.00180606 Anteisoheptadecanoyllipoteichoic acid (n=24), linked, glucose substituted + 0.00719528 fe3 + 0.00180606 Stearoyllipoteichoic acid (n=24), linked, unsubstituted + 0.00719528 Co2+ + 0.00895482 TTP + 0.409331 Glycine + 0.216753 L-Serine + 0.00858713 Anteisoheptadecanoylcardiolipin (B. subtilis) + 41.257 H+ + 0.00719528 10-Formyltetrahydrofolate + 0.11104 L-Tyrosine + 0.261005 L-Glutamine + 0.193398 L-Arginine + 0.00719528 FAD + 0.00719528 Pyridoxal phosphate + 41.2914 ATP + 0.00180606 glycerol teichoic acid (n=45), linked, unsubstituted + DNA replication + 0.323695 L-Lysine + 0.00719528 GSH + 0.113498 L-Methionine + 0.00719528 Calomide + 0.00858713 phosphatidylethanolamine dioctadecanoyl + 0.0819482 L-Histidine + 0.00719528 NAD + 0.056954 L-Cysteine + 0.00719528 FMN + 0.00180606 glycerol teichoic acid (n=45), linked, glucose substituted + 0.186842 L-Threonine + 0.00719528 UDP-N-acetylglucosamine + 0.00180606 Isoheptadecanoyllipoteichoic acid (n=24), linked, unsubstituted + 0.00180606 Stearoyllipoteichoic acid (n=24), linked, D-alanine substituted + 0.00719528 ACP + 0.0179139 dGTP + 0.00719528 Siroheme + 0.00719528 Heme + 0.00180606 Stearoyllipoteichoic acid (n=24), linked, N-acetyl-D-glucosamine + 0.00180606 tcam + 0.00719528 Putrescine + 0.00180606 Isoheptadecanoyllipoteichoic acid (n=24), linked, N-acetyl-D-glucosamine + 0.00719528 Mn2+ + 0.00719528 Tetrahydrofolate + 0.00858713 Dianteisoheptadecanoylphosphatidylglycerol + 0.148326 L-Aspartate + 0.0424026 GTP + 0.00180606 Stearoyllipoteichoic acid (n=24), linked, glucose substituted + 0.148326 L-Asparagine + 0.00858713 Phosphatidylglycerol dioctadecanoyl + 0.34746 L-Leucine + 0.00858713 Dianteisoheptadecanoylphosphatidylethanolamine + 0.00719528 Fe2+ + 0.0282247 UTP + 0.0179139 dCTP => 0.00722423 Peptidoglycan polymer (n-1 subunits) + 45.354 H2O + 0.184884 PPi + 0.00719528 Dimethylbenzimidazole + 0.00719528 apo-ACP + 0.00719528 Cobinamide + 41.2498 Phosphate + Biomass + 41.257 ADP